One subsystem of AGORA2 Sarcina nov ERR171270, a genome-scale metabolic model of Sarcina nov ERR171270, version 2.01: 3 reactions and 4 genes.

- NG,NG-Dimethyl-L-arginine + H2O <=> L-citrulline + Dimethylamine in the cytosol. NG,NG-Dimethyl-L-arginine dimethylamidohydrolase (EC 3.5.3.18), encoded by ERR171270.contigs.RAST.CDS.2283.
- NADP+ + Protein dithiol <=> H+ + NADPH + Protein disulfide in the cytosol. NADPH protein-disulfide oxidoreductase, encoded by ERR171270.contigs.RAST.CDS.3302.
- H2O + Peptide-L-methionine + Oxidized thioredoxin <=> Peptide-L-methionine (R)-S-oxide + Reduced thioredoxin in the cytosol. Peptide-methionine thioredoxin-disulfide S-oxidoreductase, encoded by ERR171270.contigs.RAST.CDS.567 or ERR171270.contigs.RAST.CDS.2695.

Genes: ERR171270.contigs.RAST.CDS.2283, ERR171270.contigs.RAST.CDS.3302, ERR171270.contigs.RAST.CDS.567, ERR171270.contigs.RAST.CDS.2695

Subsystem: Others